Pathway: Biosynthesis of cofactors - Xenorhabdus sp. TH1
KEGG pathway xet01240
Organism: Xenorhabdus sp. TH1 (Prokaryotes > Bacteria > Enterobacteria > Xenorhabdus)
Genes are placed on KEGG's reference pathway by orthology. The organism may not use every step.
Only part of this genome's gene assignments is listed here.
Class: Pathway map

Heme biosynthesis, plants and bacteria, glutamate => heme (module M00121, complete in this genome)
1) L-Glutamate => L-Glutamyl-tRNA(Glu). tRNA(Glu) + L-Glutamate + ATP <=> L-Glutamyl-tRNA(Glu) + Diphosphate + AMP (R05578, EC 6.1.1.17). Catalysed by glutamyl-tRNA synthetase: gltX (WDV74_04995).
2) L-Glutamyl-tRNA(Glu) => (S)-4-Amino-5-oxopentanoate. L-Glutamyl-tRNA(Glu) + NADPH + H+ <=> (S)-4-Amino-5-oxopentanoate + tRNA(Glu) + NADP+ (R04109, EC 1.2.1.70). Catalysed by glutamyl-tRNA reductase: hemA (WDV74_08100).
3) (S)-4-Amino-5-oxopentanoate => 5-Aminolevulinate. Reaction R02272.
4) 5-Aminolevulinate => Porphobilinogen. 2 5-Aminolevulinate <=> Porphobilinogen + 2 H2O (R00036, EC 4.2.1.24). Catalysed by porphobilinogen synthase: hemB (WDV74_03110).
5) Porphobilinogen => Hydroxymethylbilane. 4 Porphobilinogen + H2O <=> Hydroxymethylbilane + 4 Ammonia (R00084, EC 2.5.1.61). Catalysed by hydroxymethylbilane synthase: hemC (WDV74_15390).
6) Hydroxymethylbilane => Uroporphyrinogen III. Hydroxymethylbilane <=> Uroporphyrinogen III + H2O (R03165, EC 4.2.1.75). Catalysed by uroporphyrinogen-III synthase: hemD (WDV74_15395).
7) Uroporphyrinogen III => Coproporphyrinogen III. Uroporphyrinogen III <=> Coproporphyrinogen III + 4 CO2 (R03197, EC 4.1.1.37). Catalysed by uroporphyrinogen decarboxylase: hemE (WDV74_01395).
8) Coproporphyrinogen III => Protoporphyrinogen IX. Coproporphyrinogen III + Oxygen <=> Protoporphyrinogen IX + 2 CO2 + 2 H2O (R03220, EC 1.3.3.3). Catalysed by coproporphyrinogen III oxidase: hemF (WDV74_04890). Alternatively: Coproporphyrinogen III + 2 S-Adenosyl-L-methionine <=> Protoporphyrinogen IX + 2 CO2 + 2 L-Methionine + 2 5'-Deoxyadenosine (R06895, EC 1.3.98.3). Catalysed by oxygen-independent coproporphyrinogen III oxidase: hemN (WDV74_00755).
9) Protoporphyrinogen IX => Protoporphyrin. Protoporphyrinogen IX + 3 Quinone <=> Protoporphyrin + 3 Hydroquinone (R09489, EC 1.3.5.3). Catalysed by menaquinone-dependent protoporphyrinogen oxidase: hemG (WDV74_03155).
10) Protoporphyrin => Heme. Protoporphyrin + Fe2+ <=> Heme + 2 H+ (R00310, EC 4.98.1.1). Catalysed by protoporphyrin/coproporphyrin ferrochelatase: hemH (WDV74_13060).

Pimeloyl-ACP biosynthesis, BioC-BioH pathway, malonyl-ACP => pimeloyl-ACP (module M00572, complete in this genome)
1) Malonyl-[acyl-carrier protein] => Malonyl-[acp] methyl ester. S-Adenosyl-L-methionine + Malonyl-[acyl-carrier protein] <=> S-Adenosyl-L-homocysteine + Malonyl-[acp] methyl ester (R09543, EC 2.1.1.197). Catalysed by malonyl-CoA O-methyltransferase: bioC (WDV74_11065).
2) Malonyl-[acp] methyl ester => 3-Ketoglutaryl-[acp] methyl ester. Malonyl-[acp] methyl ester + Malonyl-[acyl-carrier protein] <=> 3-Ketoglutaryl-[acp] methyl ester + CO2 + Acyl-carrier protein (R10115, EC 2.3.1.179, 2.3.1.41). Catalysed by 3-oxoacyl-[acyl-carrier-protein] synthase I: fabB (WDV74_05225); 3-oxoacyl-[acyl-carrier-protein] synthase II: fabF (WDV74_06055).
3) 3-Ketoglutaryl-[acp] methyl ester => 3-Hydroxyglutaryl-[acp] methyl ester. 3-Ketoglutaryl-[acp] methyl ester + NADPH + H+ <=> 3-Hydroxyglutaryl-[acp] methyl ester + NADP+ (R10116, EC 1.1.1.100). Catalysed by 3-oxoacyl-[acyl-carrier protein] reductase: fabG (WDV74_06045).
4) 3-Hydroxyglutaryl-[acp] methyl ester => Enoylglutaryl-[acp] methyl ester. Reaction R10117.
5) Enoylglutaryl-[acp] methyl ester => Glutaryl-[acp] methyl ester. Enoylglutaryl-[acp] methyl ester + NADPH + H+ <=> Glutaryl-[acp] methyl ester + NADP+ (R10118, EC 1.3.1.10). Catalysed by enoyl-[acyl-carrier protein] reductase I: fabI (WDV74_09435).
6) Glutaryl-[acp] methyl ester => 3-Ketopimeloyl-[acp] methyl ester. Glutaryl-[acp] methyl ester + Malonyl-[acyl-carrier protein] <=> 3-Ketopimeloyl-[acp] methyl ester + CO2 + Acyl-carrier protein (R10119, EC 2.3.1.179, 2.3.1.41). Catalysed by 3-oxoacyl-[acyl-carrier-protein] synthase I: fabB; 3-oxoacyl-[acyl-carrier-protein] synthase II: fabF.
7) 3-Ketopimeloyl-[acp] methyl ester => 3-Hydroxypimeloyl-[acp] methyl ester. 3-Ketopimeloyl-[acp] methyl ester + NADPH + H+ <=> 3-Hydroxypimeloyl-[acp] methyl ester + NADP+ (R10120, EC 1.1.1.100). Catalysed by 3-oxoacyl-[acyl-carrier protein] reductase: fabG.
8) 3-Hydroxypimeloyl-[acp] methyl ester => Enoylpimeloyl-[acp] methyl ester. Reaction R10121.
9) Enoylpimeloyl-[acp] methyl ester => Pimeloyl-[acyl-carrier protein] methyl ester. Enoylpimeloyl-[acp] methyl ester + NADPH + H+ <=> Pimeloyl-[acyl-carrier protein] methyl ester + NADP+ (R10122, EC 1.3.1.10). Catalysed by enoyl-[acyl-carrier protein] reductase I: fabI.
10) Pimeloyl-[acyl-carrier protein] methyl ester => Pimeloyl-[acyl-carrier protein]. Pimeloyl-[acyl-carrier protein] methyl ester + H2O <=> Pimeloyl-[acyl-carrier protein] + Methanol (R09725, EC 3.1.1.85). Catalysed by pimeloyl-[acyl-carrier protein] methyl ester esterase: bioH (WDV74_00585).

Pyridoxal phosphate biosynthesis, erythrose-4P => pyridoxal-P (module M00124, complete in this genome)
1) D-Erythrose 4-phosphate <=> 4-Phospho-D-erythronate. D-Erythrose 4-phosphate + NAD+ + H2O <=> 4-Phospho-D-erythronate + NADH + H+ (R01825, EC 1.2.1.72). Catalysed by D-erythrose 4-phosphate dehydrogenase: epd (WDV74_12830).
2) 4-Phospho-D-erythronate <=> 2-Oxo-3-hydroxy-4-phosphobutanoate. 4-Phospho-D-erythronate + NAD+ <=> 2-Oxo-3-hydroxy-4-phosphobutanoate + NADH + H+ (R04210, EC 1.1.1.290). Catalysed by erythronate-4-phosphate dehydrogenase: pdxB (WDV74_05265).
3) 2-Oxo-3-hydroxy-4-phosphobutanoate <=> O-Phospho-4-hydroxy-L-threonine. O-Phospho-4-hydroxy-L-threonine + 2-Oxoglutarate <=> 2-Oxo-3-hydroxy-4-phosphobutanoate + L-Glutamate (R05085, EC 2.6.1.52). Catalysed by phosphoserine aminotransferase: serC (WDV74_10585).
4) O-Phospho-4-hydroxy-L-threonine => 2-Amino-3-oxo-4-phosphonooxybutyrate. O-Phospho-4-hydroxy-L-threonine + NAD+ <=> 2-Amino-3-oxo-4-phosphonooxybutyrate + NADH + H+ (R05681, EC 1.1.1.262). Catalysed by 4-hydroxythreonine-4-phosphate dehydrogenase: pdxA (WDV74_02265).
5) 2-Amino-3-oxo-4-phosphonooxybutyrate => 3-Amino-2-oxopropyl phosphate. 2-Amino-3-oxo-4-phosphonooxybutyrate <=> 3-Amino-2-oxopropyl phosphate + CO2 (R07406, EC 1.1.1.262). Catalysed by 4-hydroxythreonine-4-phosphate dehydrogenase: pdxA.
6) 3-Amino-2-oxopropyl phosphate => Pyridoxine phosphate. 3-Amino-2-oxopropyl phosphate + 1-Deoxy-D-xylulose 5-phosphate <=> Pyridoxine phosphate + Orthophosphate + 2 H2O (R05838, EC 2.6.99.2). Catalysed by pyridoxine 5-phosphate synthase: pdxJ (WDV74_04635).
7) Pyridoxine phosphate => Pyridoxal phosphate. Pyridoxine phosphate + Oxygen <=> Hydrogen peroxide + Pyridoxal phosphate (R00278, EC 1.4.3.5). Catalysed by pyridoxamine 5'-phosphate oxidase: pdxH (WDV74_09450).

De novo pyrimidine biosynthesis, glutamine (+ PRPP) => UMP (module M00051, complete in this genome)
1) L-Glutamine => Carbamoyl phosphate. 2 ATP + L-Glutamine + HCO3- + H2O <=> 2 ADP + Orthophosphate + L-Glutamate + Carbamoyl phosphate (R00575, EC 6.3.5.5). Catalysed by carbamoyl-phosphate synthase large subunit: carB (WDV74_13860); carbamoyl-phosphate synthase small subunit: carA (WDV74_13855).
2) Carbamoyl phosphate => N-Carbamoyl-L-aspartate. Carbamoyl phosphate + L-Aspartate <=> Orthophosphate + N-Carbamoyl-L-aspartate (R01397, EC 2.1.3.2). Catalysed by aspartate carbamoyltransferase catalytic subunit: pyrB (WDV74_14805); aspartate carbamoyltransferase regulatory subunit: pyrI (WDV74_14845).
3) N-Carbamoyl-L-aspartate => (S)-Dihydroorotate. (S)-Dihydroorotate + H2O <=> N-Carbamoyl-L-aspartate (R01993, EC 3.5.2.3). Catalysed by dihydroorotase: pyrC (WDV74_06520).
4) (S)-Dihydroorotate => Orotate. (S)-Dihydroorotate + Quinone <=> Orotate + Hydroquinone (R01868, EC 1.3.5.2). Catalysed by dihydroorotate dehydrogenase: pyrD (WDV74_10460).
5) Orotate + 5-Phospho-alpha-D-ribose 1-diphosphate => Orotidine 5'-phosphate. Orotidine 5'-phosphate + Diphosphate <=> Orotate + 5-Phospho-alpha-D-ribose 1-diphosphate (R01870, EC 2.4.2.10). Catalysed by orotate phosphoribosyltransferase: pyrE (WDV74_16385).
6) Orotidine 5'-phosphate => UMP. Orotidine 5'-phosphate <=> UMP + CO2 (R00965, EC 4.1.1.23). Catalysed by orotidine-5'-phosphate decarboxylase: pyrF (WDV74_08955).

Ubiquinone biosynthesis, prokaryotes, chorismate (+ polyprenyl-PP) => ubiquinol (module M00117, complete in this genome)
1) Chorismate <=> 4-Hydroxybenzoate. Reaction R01302.
2) 4-Hydroxybenzoate + all-trans-Polyprenyl diphosphate => 4-Hydroxy-3-polyprenylbenzoate. all-trans-Polyprenyl diphosphate + 4-Hydroxybenzoate <=> 4-Hydroxy-3-polyprenylbenzoate + Diphosphate (R05000, EC 2.5.1.39). Catalysed by 4-hydroxybenzoate polyprenyltransferase: ubiA (WDV74_02935).
3) 4-Hydroxy-3-polyprenylbenzoate => 2-Polyprenylphenol. Reaction R04985.
4) 2-Polyprenylphenol => 2-Polyprenyl-6-hydroxyphenol. 2-Polyprenylphenol + NADPH + H+ + Oxygen <=> 2-Polyprenyl-6-hydroxyphenol + NADP+ + H2O (R08768, EC 1.14.13.240). Catalysed by 2-polyprenylphenol 6-hydroxylase: ubiI (WDV74_03970).
5) 2-Polyprenyl-6-hydroxyphenol => 2-Polyprenyl-6-methoxyphenol. 2-Polyprenyl-6-hydroxyphenol + S-Adenosyl-L-methionine <=> 2-Polyprenyl-6-methoxyphenol + S-Adenosyl-L-homocysteine (R08769, EC 2.1.1.222). Catalysed by 2-polyprenyl-6-hydroxyphenyl methylase / 3-demethylubiquinone-9 3-methyltransferase: ubiG (WDV74_05705).
6) 2-Polyprenyl-6-methoxyphenol => 2-Methoxy-6-all-trans-polyprenyl-1,4-benzoquinol. 2-Polyprenyl-6-methoxyphenol + Oxygen <=> 2-Methoxy-6-all-trans-polyprenyl-1,4-benzoquinol + H2O (R12658, EC 1.14.13.-). Catalysed by 2-octaprenyl-6-methoxyphenol hydroxylase: ubiH (WDV74_03965).
7) 2-Methoxy-6-all-trans-polyprenyl-1,4-benzoquinol => 5-Methoxy-2-methyl-3-(all-trans-polyprenyl)benzene-1,4-diol. Reaction R09737.
8) 5-Methoxy-2-methyl-3-(all-trans-polyprenyl)benzene-1,4-diol => 3-Demethylubiquinol. 5-Methoxy-2-methyl-3-(all-trans-polyprenyl)benzene-1,4-diol + Reduced acceptor + Oxygen <=> 3-Demethylubiquinol + Acceptor + H2O (R12067, EC 1.14.99.60). Catalysed by 3-demethoxyubiquinol 3-hydroxylase: ubiF (WDV74_11475).
9) 3-Demethylubiquinol => Ubiquinol. S-Adenosyl-L-methionine + 3-Demethylubiquinol <=> S-Adenosyl-L-homocysteine + Ubiquinol (R12657, EC 2.1.1.64). Catalysed by 2-polyprenyl-6-hydroxyphenyl methylase / 3-demethylubiquinone-9 3-methyltransferase: ubiG.

Thiamine biosynthesis, prokaryotes, AIR (+ DXP/tyrosine) => TMP/TPP (module M00127, complete in this genome)
1) Sulfur-carrier protein => Adenylyl-[sulfur-carrier protein]. Reaction R07459.
2) Adenylyl-[sulfur-carrier protein] => Thiocarboxy-[sulfur-carrier protein]. [Enzyme]-S-sulfanylcysteine + Adenylyl-[sulfur-carrier protein] + Reduced acceptor <=> AMP + Thiocarboxy-[sulfur-carrier protein] + [Enzyme]-cysteine + Acceptor (R07461, EC 2.8.1.4). Catalysed by tRNA uracil 4-sulfurtransferase: thiI (WDV74_13285).
3) New starting compound: L-Tyrosine => Iminoglycine. L-Tyrosine + S-Adenosyl-L-methionine + Reduced acceptor <=> Iminoglycine + 4-Cresol + 5'-Deoxyadenosine + L-Methionine + Acceptor (R10246, EC 4.1.99.19). Catalysed by 2-iminoacetate synthase: thiH (WDV74_01355).
4) 1-Deoxy-D-xylulose 5-phosphate + Iminoglycine + Thiocarboxy-[sulfur-carrier protein] => 2-[(2R,5Z)-2-Carboxy-4-methylthiazol-5(2H)-ylidene]ethyl phosphate. Reaction R10247.
5) 2-[(2R,5Z)-2-Carboxy-4-methylthiazol-5(2H)-ylidene]ethyl phosphate => 2-(2-Carboxy-4-methylthiazol-5-yl)ethyl phosphate. Reaction R09977.
6) New starting compound: Aminoimidazole ribotide => 4-Amino-2-methyl-5-(phosphooxymethyl)pyrimidine. Aminoimidazole ribotide + S-Adenosyl-L-methionine <=> 4-Amino-2-methyl-5-(phosphooxymethyl)pyrimidine + 5'-Deoxyadenosine + L-Methionine + Formate + CO (R03472, EC 4.1.99.17). Catalysed by phosphomethylpyrimidine synthase: thiC (WDV74_01380).
7) 4-Amino-2-methyl-5-(phosphooxymethyl)pyrimidine => 4-Amino-5-hydroxymethyl-2-methylpyrimidine diphosphate. Reaction R04509.
8) 4-Amino-5-hydroxymethyl-2-methylpyrimidine diphosphate + 2-(2-Carboxy-4-methylthiazol-5-yl)ethyl phosphate => Thiamin monophosphate. 4-Amino-5-hydroxymethyl-2-methylpyrimidine diphosphate + 2-(2-Carboxy-4-methylthiazol-5-yl)ethyl phosphate <=> Thiamin monophosphate + Diphosphate + CO2 (R10712, EC 2.5.1.3). Catalysed by thiamine-phosphate pyrophosphorylase: thiE (WDV74_01375).
9) Thiamin monophosphate => Thiamin diphosphate. ATP + Thiamin monophosphate <=> ADP + Thiamin diphosphate (R00617, EC 2.7.4.16). Catalysed by thiamine-monophosphate kinase: thiL (WDV74_13345).

Pyrimidine ribonucleotide biosynthesis, UMP => UDP/UTP,CDP/CTP (module M00052, complete in this genome)
1) UMP <=> UDP. ATP + UMP <=> ADP + UDP (R00158, EC 2.7.4.22). Catalysed by uridylate kinase: pyrH (WDV74_02725).
2) UDP <=> UTP. ATP + UDP <=> ADP + UTP (R00156, EC 2.7.4.6). Catalysed by nucleoside-diphosphate kinase: ndk (WDV74_04825).
3) UTP => CTP. ATP + UTP + Ammonia <=> ADP + Orthophosphate + CTP (R00571, EC 6.3.4.2). Catalysed by CTP synthase: pyrG (WDV74_03565). Alternatively: ATP + UTP + L-Glutamine + H2O <=> ADP + Orthophosphate + CTP + L-Glutamate (R00573, EC 6.3.4.2). Catalysed by CTP synthase: pyrG.
4) CTP <=> CDP. ATP + CDP <=> ADP + CTP (R00570, EC 2.7.4.6). Catalysed by nucleoside-diphosphate kinase: ndk.

Biotin biosynthesis, pimeloyl-ACP/CoA => biotin (module M00123, complete in this genome)
1) Pimeloyl-[acyl-carrier protein] => 8-Amino-7-oxononanoate. Pimeloyl-[acyl-carrier protein] + L-Alanine <=> 8-Amino-7-oxononanoate + Acyl-carrier protein + CO2 (R10124, EC 2.3.1.47). Catalysed by 8-amino-7-oxononanoate synthase: bioF (WDV74_11070).
2) New starting compound: Pimeloyl-CoA => 8-Amino-7-oxononanoate. Pimeloyl-CoA + L-Alanine <=> 8-Amino-7-oxononanoate + CoA + CO2 (R03210, EC 2.3.1.47). Catalysed by 8-amino-7-oxononanoate synthase: bioF.
3) 8-Amino-7-oxononanoate => 7,8-Diaminononanoate. S-Adenosyl-L-methionine + 8-Amino-7-oxononanoate <=> S-Adenosyl-4-methylthio-2-oxobutanoate + 7,8-Diaminononanoate (R03231, EC 2.6.1.62). Catalysed by adenosylmethionine---8-amino-7-oxononanoate aminotransferase: bioA (WDV74_11080).
4) 7,8-Diaminononanoate => Dethiobiotin. ATP + 7,8-Diaminononanoate + CO2 <=> ADP + Orthophosphate + Dethiobiotin (R03182, EC 6.3.3.3). Catalysed by dethiobiotin synthetase: bioD (WDV74_08840), bioD (WDV74_11060).
5) Dethiobiotin => Biotin. Dethiobiotin + Sulfur donor + 2 S-Adenosyl-L-methionine + 2 e- + 2 H+ <=> Biotin + 2 L-Methionine + 2 5'-Deoxyadenosine (R01078, EC 2.8.1.6). Catalysed by biotin synthase: bioB (WDV74_11075).

Coenzyme A biosynthesis, pantothenate => CoA (module M00120, complete in this genome)
1) Pantothenate => D-4'-Phosphopantothenate. ATP + Pantothenate <=> ADP + D-4'-Phosphopantothenate (R03018, EC 2.7.1.33). Catalysed by type I pantothenate kinase: coaA (WDV74_15845).
2) D-4'-Phosphopantothenate => (R)-4'-Phosphopantothenoyl-L-cysteine. CTP + D-4'-Phosphopantothenate + L-Cysteine <=> CMP + Diphosphate + (R)-4'-Phosphopantothenoyl-L-cysteine (R04231, EC 6.3.2.5). Catalysed by phosphopantothenoylcysteine decarboxylase / phosphopantothenate---cysteine ligase: coaBC (WDV74_16370).
3) (R)-4'-Phosphopantothenoyl-L-cysteine => Pantetheine 4'-phosphate. (R)-4'-Phosphopantothenoyl-L-cysteine <=> Pantetheine 4'-phosphate + CO2 (R03269, EC 4.1.1.36). Catalysed by phosphopantothenoylcysteine decarboxylase / phosphopantothenate---cysteine ligase: coaBC.
4) Pantetheine 4'-phosphate => Dephospho-CoA. ATP + Pantetheine 4'-phosphate <=> Diphosphate + Dephospho-CoA (R03035, EC 2.7.7.3). Catalysed by pantetheine-phosphate adenylyltransferase: coaD (WDV74_16320).
5) Dephospho-CoA => CoA. Reaction R00130.

Lipoic acid biosynthesis, plants and bacteria, octanoyl-ACP => dihydrolipoyl-E2/H (module M00881, complete in this genome)
1) Octanoyl-[acp] => [Lipoyl-carrier protein E2]-N6-octanoyl-L-lysine. Octanoyl-[acp] + Lipoyl-carrier protein E2 <=> [Lipoyl-carrier protein E2]-N6-octanoyl-L-lysine + Acyl-carrier protein (R12427, EC 2.3.1.181). Catalysed by lipoyl(octanoyl) transferase: lipB (WDV74_11585).
2) [Lipoyl-carrier protein E2]-N6-octanoyl-L-lysine => Enzyme N6-(dihydrolipoyl)lysine. [Lipoyl-carrier protein E2]-N6-octanoyl-L-lysine + [Fe-S] cluster scaffold protein carrying a [4Fe-4S]2+ cluster + 2 S-Adenosyl-L-methionine + 2 Reduced [2Fe-2S] ferredoxin + 8 H+ <=> Enzyme N6-(dihydrolipoyl)lysine + [Fe-S] cluster scaffold protein + 2 Hydrogen sulfide + 4 Fe2+ + 2 L-Methionine + 2 5'-Deoxyadenosine + 2 Oxidized [2Fe-2S] ferredoxin (R12423, EC 2.8.1.8). Catalysed by lipoyl synthase: lipA (WDV74_11590).
3) From the substrate of step 1: Octanoyl-[acp] => [Glycine cleavage system H]-N6-octanoyl-L-lysine. Octanoyl-[acp] + Glycine cleavage system H <=> [Glycine cleavage system H]-N6-octanoyl-L-lysine + Acyl-carrier protein (R12428, EC 2.3.1.181). Catalysed by lipoyl(octanoyl) transferase: lipB.
4) [Glycine cleavage system H]-N6-octanoyl-L-lysine => Dihydrolipoylprotein. [Glycine cleavage system H]-N6-octanoyl-L-lysine + [Fe-S] cluster scaffold protein carrying a [4Fe-4S]2+ cluster + 2 S-Adenosyl-L-methionine + 2 Reduced [2Fe-2S] ferredoxin + 8 H+ <=> Dihydrolipoylprotein + [Fe-S] cluster scaffold protein + 2 Hydrogen sulfide + 4 Fe2+ + 2 L-Methionine + 2 5'-Deoxyadenosine + 2 Oxidized [2Fe-2S] ferredoxin (R12424, EC 2.8.1.8). Catalysed by lipoyl synthase: lipA.

Adenine ribonucleotide biosynthesis, IMP => ADP,ATP (module M00049, complete in this genome)
1) IMP => N6-(1,2-Dicarboxyethyl)-AMP. Reaction R01135.
2) N6-(1,2-Dicarboxyethyl)-AMP => AMP. N6-(1,2-Dicarboxyethyl)-AMP <=> Fumarate + AMP (R01083, EC 4.3.2.2). Catalysed by adenylosuccinate lyase: purB (WDV74_06185).
3) AMP => ADP. Reaction R00127 or R00333.
4) ADP => ATP. ATP + NDP <=> ADP + Nucleoside triphosphate (R00331, EC 2.7.4.6). Catalysed by nucleoside-diphosphate kinase: ndk.

Glutathione biosynthesis, glutamate => glutathione (module M00118, complete in this genome)
1) L-Glutamate => gamma-L-Glutamyl-L-cysteine. ATP + L-Glutamate + L-Cysteine <=> ADP + Orthophosphate + gamma-L-Glutamyl-L-cysteine (R00894, EC 6.3.2.2). Catalysed by glutamate---cysteine ligase: gshA (WDV74_11800).
2) gamma-L-Glutamyl-L-cysteine => Glutathione. ATP + gamma-L-Glutamyl-L-cysteine + Glycine <=> ADP + Orthophosphate + Glutathione (R00497, EC 6.3.2.3). Catalysed by glutathione synthase: gshB (WDV74_12150).

Siroheme biosynthesis, glutamyl-tRNA => siroheme (module M00846, partly present)
1) L-Glutamyl-tRNA(Glu) => (S)-4-Amino-5-oxopentanoate. Reaction R04109 (hemA), as in step 2 of module M00121.
2) (S)-4-Amino-5-oxopentanoate => 5-Aminolevulinate. Reaction R02272.
3) 5-Aminolevulinate => Porphobilinogen. Reaction R00036 (hemB), as in step 4 of module M00121.
4) Porphobilinogen => Hydroxymethylbilane. Reaction R00084 (hemC), as in step 5 of module M00121.
5) Hydroxymethylbilane => Uroporphyrinogen III. Reaction R03165 (hemD), as in step 6 of module M00121.
6) Uroporphyrinogen III => Precorrin 2. 2 S-Adenosyl-L-methionine + Uroporphyrinogen III <=> 2 S-Adenosyl-L-homocysteine + Precorrin 2 (R03194, EC 2.1.1.107). Catalysed by uroporphyrin-III C-methyltransferase / precorrin-2 dehydrogenase / sirohydrochlorin ferrochelatase: cysG (WDV74_03225); uroporphyrin-III C-methyltransferase: cobA (WDV74_04125); uroporphyrin-III C-methyltransferase: hemX (WDV74_15400).
7) Precorrin 2 => Sirohydrochlorin. Precorrin 2 + NAD+ <=> Sirohydrochlorin + NADH + H+ (R03947, EC 1.3.1.76). Catalysed by uroporphyrin-III C-methyltransferase / precorrin-2 dehydrogenase / sirohydrochlorin ferrochelatase: cysG.
8) Sirohydrochlorin => Siroheme. Siroheme + 2 H+ <=> Fe2+ + Sirohydrochlorin (R02864, EC 4.99.1.4). Catalysed by uroporphyrin-III C-methyltransferase / precorrin-2 dehydrogenase / sirohydrochlorin ferrochelatase: cysG.

Riboflavin biosynthesis, plants and bacteria, GTP => riboflavin/FMN/FAD (module M00125, partly present)
1) GTP => 2,5-Diamino-6-(5-phospho-D-ribosylamino)pyrimidin-4(3H)-one. GTP + 4 H2O <=> Formate + 2,5-Diamino-6-(5-phospho-D-ribosylamino)pyrimidin-4(3H)-one + 2 Orthophosphate (R00425, EC 3.5.4.25). Catalysed by GTP cyclohydrolase II: ribA (WDV74_07975), ribA (WDV74_08970).
2) 2,5-Diamino-6-(5-phospho-D-ribosylamino)pyrimidin-4(3H)-one => 5-Amino-6-(5'-phosphoribosylamino)uracil. 2,5-Diamino-6-(5-phospho-D-ribosylamino)pyrimidin-4(3H)-one + H2O <=> 5-Amino-6-(5'-phosphoribosylamino)uracil + Ammonia (R03459, EC 3.5.4.26). Catalysed by diaminohydroxyphosphoribosylaminopyrimidine deaminase / 5-amino-6-(5-phosphoribosylamino)uracil reductase: ribD (WDV74_13360).
3) 5-Amino-6-(5'-phosphoribosylamino)uracil => 5-Amino-6-(5'-phospho-D-ribitylamino)uracil. 5-Amino-6-(5'-phospho-D-ribitylamino)uracil + NADP+ <=> 5-Amino-6-(5'-phosphoribosylamino)uracil + NADPH + H+ (R03458, EC 1.1.1.193). Catalysed by diaminohydroxyphosphoribosylaminopyrimidine deaminase / 5-amino-6-(5-phosphoribosylamino)uracil reductase: ribD.
4) 5-Amino-6-(5'-phospho-D-ribitylamino)uracil => 5-Amino-6-(1-D-ribitylamino)uracil. 5-Amino-6-(5'-phospho-D-ribitylamino)uracil + H2O <=> 5-Amino-6-(1-D-ribitylamino)uracil + Orthophosphate (R07280, EC 3.1.3.104). Catalysed by FMN hydrolase / 5-amino-6-(5-phospho-D-ribitylamino)uracil phosphatase: yigB (WDV74_15355).
5) New starting compound: D-Ribulose 5-phosphate => L-3,4-Dihydroxybutan-2-one 4-phosphate. D-Ribulose 5-phosphate <=> L-3,4-Dihydroxybutan-2-one 4-phosphate + Formate (R07281, EC 4.1.99.12). Catalysed by 3,4-dihydroxy 2-butanone 4-phosphate synthase: ribB (WDV74_02185).
6) 5-Amino-6-(1-D-ribitylamino)uracil + L-3,4-Dihydroxybutan-2-one 4-phosphate => 6,7-Dimethyl-8-(D-ribityl)lumazine. 5-Amino-6-(1-D-ribitylamino)uracil + L-3,4-Dihydroxybutan-2-one 4-phosphate <=> 6,7-Dimethyl-8-(D-ribityl)lumazine + 2 H2O + Orthophosphate (R04457, EC 2.5.1.78). Catalysed by 6,7-dimethyl-8-ribityllumazine synthase: ribE (WDV74_13355).
7) 6,7-Dimethyl-8-(D-ribityl)lumazine => Riboflavin. Reaction R00066.
8) Riboflavin => FMN. Reaction R00549.
9) FMN => FAD. Reaction R00161.

Cobalamin biosynthesis, cobyrinate a,c-diamide => cobalamin (module M00122, partly present)
1) Cob(II)yrinate a,c diamide => Adenosyl cobyrinate a,c diamide. 2 ATP + 2 Cob(II)yrinate a,c diamide + [Reduced NADPH---hemoprotein reductase] <=> 2 Triphosphate + 2 Adenosyl cobyrinate a,c diamide + [Oxidized NADPH---hemoprotein reductase] (R12184, EC 2.5.1.17). Catalysed by cob(I)alamin adenosyltransferase: cobO (WDV74_09010).
2) Adenosyl cobyrinate a,c diamide => Adenosyl cobyrinate hexaamide. Reaction R05225.
3) Adenosyl cobyrinate hexaamide => Adenosyl cobinamide. Reaction R07302.
4) Adenosyl cobinamide => Adenosyl cobinamide phosphate. Adenosyl cobinamide + ATP <=> Adenosyl cobinamide phosphate + ADP (R05221, EC 2.7.1.156). Catalysed by adenosylcobinamide kinase / adenosylcobinamide-phosphate guanylyltransferase: cobU (WDV74_04195). Alternatively: Adenosyl cobinamide + GTP <=> Adenosyl cobinamide phosphate + GDP (R06558, EC 2.7.1.156). Catalysed by adenosylcobinamide kinase / adenosylcobinamide-phosphate guanylyltransferase: cobU.
5) Adenosyl cobinamide phosphate => Adenosine-GDP-cobinamide. Adenosyl cobinamide phosphate + GTP <=> Adenosine-GDP-cobinamide + Diphosphate (R05222, EC 2.7.7.62). Catalysed by adenosylcobinamide kinase / adenosylcobinamide-phosphate guanylyltransferase: cobU.
6) New starting compound: Dimethylbenzimidazole => N1-(5-Phospho-alpha-D-ribosyl)-5,6-dimethylbenzimidazole. Nicotinate D-ribonucleotide + Dimethylbenzimidazole <=> Nicotinate + N1-(5-Phospho-alpha-D-ribosyl)-5,6-dimethylbenzimidazole + H+ (R04148, EC 2.4.2.21). Catalysed by nicotinate-nucleotide--dimethylbenzimidazole phosphoribosyltransferase: cobT (WDV74_04205).
7) N1-(5-Phospho-alpha-D-ribosyl)-5,6-dimethylbenzimidazole => alpha-Ribazole. Reaction R04594.
8) Adenosine-GDP-cobinamide + alpha-Ribazole => Cobamide coenzyme. Cobamide coenzyme + GMP <=> Adenosine-GDP-cobinamide + alpha-Ribazole (R05223, EC 2.7.8.26). Catalysed by adenosylcobinamide-GDP ribazoletransferase: cobS (WDV74_04200).

Molybdenum cofactor biosynthesis, GTP => molybdenum cofactor (module M00880, partly present)
1) GTP => (8S)-3',8-Cyclo-7,8-dihydroguanosine 5'-triphosphate. GTP + S-Adenosyl-L-methionine + Reduced acceptor <=> (8S)-3',8-Cyclo-7,8-dihydroguanosine 5'-triphosphate + 5'-Deoxyadenosine + L-Methionine + Acceptor (R09394, EC 4.1.99.22). Catalysed by GTP 3',8-cyclase: moaA (WDV74_11045).
2) (8S)-3',8-Cyclo-7,8-dihydroguanosine 5'-triphosphate => Precursor Z. (8S)-3',8-Cyclo-7,8-dihydroguanosine 5'-triphosphate + H2O <=> Precursor Z + Diphosphate (R11372, EC 4.6.1.17). Catalysed by cyclic pyranopterin monophosphate synthase: moaC (WDV74_11040).
3) Precursor Z => Molybdopterin. Precursor Z + 2 Thiocarboxy-[sulfur-carrier protein] <=> Molybdopterin + 2 Sulfur-carrier protein (R09395, EC 2.8.1.12). Catalysed by molybdopterin synthase catalytic subunit: moaE (WDV74_11030).
4) Molybdopterin => Adenylated molybdopterin. ATP + Molybdopterin <=> Diphosphate + Adenylated molybdopterin (R09726, EC 2.7.7.75). Catalysed by molybdopterin adenylyltransferase: mog (WDV74_13695).
5) Adenylated molybdopterin => Molybdoenzyme molybdenum cofactor. Reaction R09735.

C1-unit interconversion, prokaryotes (module M00140, partly present)
1) Tetrahydrofolate => 5,10-Methylenetetrahydrofolate. 5,10-Methylenetetrahydrofolate + Glycine + H2O <=> Tetrahydrofolate + L-Serine (R00945, EC 2.1.2.1). Catalysed by glycine hydroxymethyltransferase: glyA (WDV74_04740).
2) 5,10-Methylenetetrahydrofolate <=> 5,10-Methenyltetrahydrofolate. 5,10-Methylenetetrahydrofolate + NADP+ <=> 5,10-Methenyltetrahydrofolate + NADPH (R01220, EC 1.5.1.5). Catalysed by methylenetetrahydrofolate dehydrogenase (NADP+) / methenyltetrahydrofolate cyclohydrolase: folD (WDV74_12905).
3) 5,10-Methenyltetrahydrofolate <=> 10-Formyltetrahydrofolate. 5,10-Methenyltetrahydrofolate + H2O <=> 10-Formyltetrahydrofolate + H+ (R01655, EC 3.5.4.9). Catalysed by methylenetetrahydrofolate dehydrogenase (NADP+) / methenyltetrahydrofolate cyclohydrolase: folD.
4) 10-Formyltetrahydrofolate => Tetrahydrofolate. Reaction R00943.

Further reactions
  Cobalt-precorrin 5A => Cobalt-precorrin 5B. Cobalt-precorrin 5A + H2O <=> Cobalt-precorrin 5B + Acetaldehyde (R07772, EC 3.7.1.12). Catalysed by cobalt-precorrin 5A hydrolase: cbiG (WDV74_04165).
  Cobalt-precorrin 5B => Cobalt-precorrin 6. Cobalt-precorrin 5B + S-Adenosyl-L-methionine <=> Cobalt-precorrin 6 + S-Adenosyl-L-homocysteine (R07773, EC 2.1.1.195). Catalysed by cobalt-precorrin-5B (C1)-methyltransferase: cbiD (WDV74_04145).
  Cobalt-precorrin 8 <=> Cobyrinate (R05814, EC 5.4.99.60). Catalysed by precorrin-8X/cobalt-precorrin-8 methylmutase: WDV74_04140.
  Isochorismate => 2-Succinyl-5-enolpyruvyl-6-hydroxy-3-cyclohexene-1-carboxylate. Isochorismate + 2-Oxoglutarate <=> 2-Succinyl-5-enolpyruvyl-6-hydroxy-3-cyclohexene-1-carboxylate + CO2 (R08165, EC 2.2.1.9). Catalysed by 2-succinyl-5-enolpyruvyl-6-hydroxy-3-cyclohexene-1-carboxylate synthase: menD (WDV74_05635).
  (1R,6R)-6-Hydroxy-2-succinylcyclohexa-2,4-diene-1-carboxylate => 2-Succinylbenzoate. 2-Succinylbenzoate + H2O <=> (1R,6R)-6-Hydroxy-2-succinylcyclohexa-2,4-diene-1-carboxylate (R04031, EC 4.2.1.113). Catalysed by o-succinylbenzoate synthase: menC (WDV74_05650).
  2-Succinylbenzoate => 2-Succinylbenzoyl-CoA. ATP + 2-Succinylbenzoate + CoA <=> AMP + Diphosphate + 2-Succinylbenzoyl-CoA (R04030, EC 6.2.1.26). Catalysed by o-succinylbenzoate---CoA ligase: menE (WDV74_05655).
  2-Succinylbenzoyl-CoA => 1,4-Dihydroxy-2-naphthoyl-CoA. 2-Succinylbenzoyl-CoA <=> 1,4-Dihydroxy-2-naphthoyl-CoA + H2O (R07263, EC 4.1.3.36). Catalysed by naphthoate synthase: menB (WDV74_05645).
  Precorrin 8X <=> Hydrogenobyrinate (R05177, EC 5.4.99.61). Catalysed by precorrin-8X/cobalt-precorrin-8 methylmutase: WDV74_04140.
  Coproporphyrin III => Fe-coproporphyrin III. Fe-coproporphyrin III + 2 H+ <=> Coproporphyrin III + Fe2+ (R11329, EC 4.99.1.9). Catalysed by protoporphyrin/coproporphyrin ferrochelatase: hemH.
  Nicotinate D-ribonucleotide => Deamino-NAD+. ATP + Nicotinate D-ribonucleotide <=> Diphosphate + Deamino-NAD+ (R03005, EC 2.7.7.18). Catalysed by nicotinate-nucleotide adenylyltransferase: nadD (WDV74_11540).
  Glycine => 5-Aminolevulinate. Succinyl-CoA + Glycine <=> 5-Aminolevulinate + CoA + CO2 (R00830, EC 2.3.1.37). Catalysed by 5-aminolevulinate synthase: hemA (WDV74_02310).
  7,8-Dihydroneopterin => 6-(Hydroxymethyl)-7,8-dihydropterin. 7,8-Dihydroneopterin <=> Glycolaldehyde + 6-(Hydroxymethyl)-7,8-dihydropterin (R03504, EC 4.1.2.25). Catalysed by 7,8-dihydroneopterin aldolase/epimerase/oxygenase: folB (WDV74_02150).
  6-(Hydroxymethyl)-7,8-dihydropterin => Dihydropteroate. 6-(Hydroxymethyl)-7,8-dihydropterin + 4-Aminobenzoate <=> Dihydropteroate + H2O (R03066, EC 2.5.1.15). Catalysed by dihydropteroate synthase: folP (WDV74_14975).
  6-Hydroxymethyl-7,8-dihydropterin diphosphate => Dihydropteroate. 6-Hydroxymethyl-7,8-dihydropterin diphosphate + 4-Aminobenzoate <=> Diphosphate + Dihydropteroate (R03067, EC 2.5.1.15). Catalysed by dihydropteroate synthase: folP.
  Dihydrofolate <=> Tetrahydrofolate. Tetrahydrofolate + NAD+ <=> Dihydrofolate + NADH + H+ (R00936, EC 1.5.1.3). Catalysed by dihydrofolate reductase: folA (WDV74_02245).
  Dihydrofolate <=> Tetrahydrofolate. Tetrahydrofolate + NADP+ <=> Dihydrofolate + NADPH + H+ (R00939, EC 1.5.1.3). Catalysed by dihydrofolate reductase: folA.
  D-Glucose 1-phosphate => UDP-glucose. UTP + D-Glucose 1-phosphate <=> Diphosphate + UDP-glucose (R00289, EC 2.7.7.9). Catalysed by UTP--glucose-1-phosphate uridylyltransferase: galU (WDV74_09185).
  3-Methyl-2-oxobutanoic acid => 2-Dehydropantoate. 5,10-Methylenetetrahydrofolate + 3-Methyl-2-oxobutanoic acid + H2O <=> Tetrahydrofolate + 2-Dehydropantoate (R01226, EC 2.1.2.11). Catalysed by 3-methyl-2-oxobutanoate hydroxymethyltransferase: panB (WDV74_03430).
  (R)-Pantoate + beta-Alanine => Pantothenate. ATP + (R)-Pantoate + beta-Alanine <=> AMP + Diphosphate + Pantothenate (R02473, EC 6.3.2.1). Catalysed by pantoate--beta-alanine ligase: panC (WDV74_03425).
  8-Amino-7-(carboxyamino)nonanoate => Dethiobiotin. 8-Amino-7-(carboxyamino)nonanoate + ATP <=> Dethiobiotin + ADP + Orthophosphate (R12934, EC 6.3.3.3). Catalysed by dethiobiotin synthetase: bioD.
  Chorismate => 4-Amino-4-deoxychorismate. Chorismate + L-Glutamine <=> 4-Amino-4-deoxychorismate + L-Glutamate (R01716, EC 2.6.1.85). Catalysed by para-aminobenzoate synthetase component I: pabB (WDV74_09830).
  4-Amino-4-deoxychorismate => 4-Aminobenzoate. 4-Amino-4-deoxychorismate <=> 4-Aminobenzoate + Pyruvate (R05553, EC 4.1.3.38). Catalysed by 4-amino-4-deoxychorismate lyase: pabC (WDV74_06060).
  Heme => Heme O. Heme + H2O + trans,trans-Farnesyl diphosphate <=> Heme O + Diphosphate (R07411, EC 2.5.1.141). Catalysed by heme o synthase: cyoE (WDV74_13260).
  GTP => 7,8-Dihydroneopterin 3'-triphosphate. GTP + H2O <=> 7,8-Dihydroneopterin 3'-triphosphate + Formate (R00424, EC 3.5.4.16). Catalysed by GTP cyclohydrolase IA: folE (WDV74_10905).
  7,8-Dihydroneopterin 3'-triphosphate => 6-Pyruvoyltetrahydropterin. 7,8-Dihydroneopterin 3'-triphosphate <=> 6-Pyruvoyltetrahydropterin + Triphosphate (R04286, EC 4.2.3.12). Catalysed by 6-pyruvoyltetrahydropterin/6-carboxytetrahydropterin synthase: queD (WDV74_03205).
  4-Methyl-5-(2-phosphooxyethyl)thiazole + 4-Amino-5-hydroxymethyl-2-methylpyrimidine diphosphate => Thiamin monophosphate. 4-Amino-5-hydroxymethyl-2-methylpyrimidine diphosphate + 4-Methyl-5-(2-phosphooxyethyl)thiazole <=> Diphosphate + Thiamin monophosphate (R03223, EC 2.5.1.3). Catalysed by thiamine-phosphate pyrophosphorylase: thiE.
  NAD+ => NADP+. ATP + NAD+ <=> ADP + NADP+ (R00104, EC 2.7.1.23). Catalysed by NAD+ kinase: nadK (WDV74_04555).
  Dihydrofolate <=> Folate. Dihydrofolate + NAD+ <=> Folate + NADH + H+ (R02235, EC 1.5.1.3). Catalysed by dihydrofolate reductase: folA.
  Folate => Tetrahydrofolate. Tetrahydrofolate + 2 NAD+ <=> Folate + 2 NADH + 2 H+ (R00937, EC 1.5.1.3). Catalysed by dihydrofolate reductase: folA.
  Folate => Tetrahydrofolate. Tetrahydrofolate + 2 NADP+ <=> Folate + 2 NADPH + 2 H+ (R00940, EC 1.5.1.3). Catalysed by dihydrofolate reductase: folA.
  Dihydrofolate <=> Folate. Dihydrofolate + NADP+ <=> Folate + NADPH + H+ (R02236, EC 1.5.1.3). Catalysed by dihydrofolate reductase: folA.
  Enzyme N6-(dihydrolipoyl)lysine <=> Enzyme N6-(lipoyl)lysine. Enzyme N6-(dihydrolipoyl)lysine + NAD+ <=> Enzyme N6-(lipoyl)lysine + NADH + H+ (R07618, EC 1.8.1.4). Catalysed by dihydrolipoyl dehydrogenase: lpdA (WDV74_03895).
  Pyridoxal <=> Pyridoxal phosphate. ATP + Pyridoxal <=> ADP + Pyridoxal phosphate (R00174, EC 2.7.1.35). Catalysed by pyridoxine kinase: pdxY (WDV74_09440).
  L-Methionine => S-Adenosyl-L-methionine. Orthophosphate + Diphosphate + S-Adenosyl-L-methionine <=> ATP + L-Methionine + H2O (R00177, EC 2.5.1.6). Catalysed by S-adenosylmethionine synthetase: metK (WDV74_03605).
  Nicotinamide => Nicotinate. Nicotinamide + H2O <=> Nicotinate + Ammonia (R01268, EC 3.5.1.19). Catalysed by nicotinamidase/pyrazinamidase: pncA (WDV74_09240).
  Nicotinate => Nicotinate D-ribonucleotide. Nicotinate D-ribonucleotide + Diphosphate + ADP + Orthophosphate <=> Nicotinate + 5-Phospho-alpha-D-ribose 1-diphosphate + ATP + H2O + H+ (R01724, EC 6.3.4.21). Catalysed by nicotinate phosphoribosyltransferase: pncB (WDV74_10475).
  Cob(I)alamin => Cobamide coenzyme. ATP + Cob(I)alamin <=> Triphosphate + Cobamide coenzyme (R01492, EC 2.5.1.17). Catalysed by cob(I)alamin adenosyltransferase: cobO.
  Pyridoxine <=> Pyridoxine phosphate. ATP + Pyridoxine <=> ADP + Pyridoxine phosphate (R01909, EC 2.7.1.35). Catalysed by pyridoxine kinase: pdxY.
  7,8-Dihydrobiopterin => Tetrahydrobiopterin. Tetrahydrobiopterin + NADP+ <=> 7,8-Dihydrobiopterin + NADPH + H+ (R11765, EC 1.5.1.3). Catalysed by dihydrofolate reductase: folA.

Other genes on the map
  folK (WDV74_03435): 2-amino-4-hydroxy-6-hydroxymethyldihydropteridine diphosphokinase [K00950; EC 2.7.6.3]

Modules complete in this genome
  Thiamine biosynthesis, prokaryotes, AIR (+ DXP/tyrosine) => TMP/TPP (M00127)
  Adenine ribonucleotide biosynthesis, IMP => ADP,ATP (M00049)
  De novo pyrimidine biosynthesis, glutamine (+ PRPP) => UMP (M00051)
  Pyrimidine ribonucleotide biosynthesis, UMP => UDP/UTP,CDP/CTP (M00052)
  Ubiquinone biosynthesis, prokaryotes, chorismate (+ polyprenyl-PP) => ubiquinol (M00117)
  Glutathione biosynthesis, glutamate => glutathione (M00118)
  Coenzyme A biosynthesis, pantothenate => CoA (M00120)
  Heme biosynthesis, plants and bacteria, glutamate => heme (M00121)
  Biotin biosynthesis, pimeloyl-ACP/CoA => biotin (M00123)
  Pyridoxal phosphate biosynthesis, erythrose-4P => pyridoxal-P (M00124)
  Pimeloyl-ACP biosynthesis, BioC-BioH pathway, malonyl-ACP => pimeloyl-ACP (M00572)
  Lipoic acid biosynthesis, plants and bacteria, octanoyl-ACP => dihydrolipoyl-E2/H (M00881)
